# Sulfur relay system - Cellulophaga baltica 18
KEGG pathway cbat04122
Organism: Cellulophaga baltica 18 (Prokaryotes > Bacteria > Bacteroidota > Cellulophaga)
Genes are placed on KEGG's reference pathway by orthology. The organism may not use every step.
Class: Genetic Information Processing > Folding, sorting and degradation

Ubiquitin and ubiquitin-like proteins (Ubls) are signalling messengers that control many cellular functions, such as cell proliferation, apoptosis, and DNA repair. It is suggested that Ub-protein modification evolved from prokaryotic sulfurtransfer systems. Molybdenum cofactor (Moco) and thiamin are sulfur-containing cofactors whose biosynthesis includes a key sulfur transfer step that uses unique sulfur carrier proteins, MoaD and ThiS. Ubiquitin, MoaD, and ThiS are all structurally related proteins whose C-termini are activated through adenylation by homologous E1-like enzymes. s2T biosynthesis may share similar chemistry with Moco and thiamin synthesis. In Saccharomyces cerevisiae, Urm1 and Uba4 function as part of a ubl protein conjugation system, though they have sequence homology to bacterial sulfur-transfer enzymes and the ability to function in sulfur transfer.

Interactions and regulation (reference wiring, genes placed by orthology)
- Key: -> activation, -| inhibition, => induced expression, =| repressed expression, --- binding, -+- dissociation, ..> indirect effect, -/- lost interaction, ... state change.
- M666_10300 [iscS] -> M666_19050 [TST]
- M666_10300 [iscS] -> M666_10955 [moeZR]
- M666_14300 [MOCS2B] --- M666_10935 [MOCS2A]

Genes
- M666_10300: cysteine desulfurase [K04487; EC 2.8.1.7]
- M666_19050: sulfurtransferase [K01011; EC 2.8.1.1, 2.8.1.2]
- M666_10420: thiouridylase [K00566; EC 2.8.1.13]
- M666_10935: molybdopterin converting factor [K21232]
- M666_14300: molybdopterin converting factor [K03635; EC 2.8.1.12]
- M666_10940: molybdenum cofactor biosynthesis protein MoaA [K03639; EC 4.1.99.22]
- M666_10955: sulfurtransferase [K21147; EC 2.7.7.80, 2.7.7.-, 2.8.1.11, 2.8.1.-]
- M666_10945: molybdenum cofactor biosynthesis protein MoaC [K03637; EC 4.6.1.17]
- M666_10595: hypothetical protein [K03154]
